SRR9220403.asm1 (Gibbons-Lab/2021_microbiome_course_data): Glycerophospholipid metabolism
Organism: an organism or community that the file does not name
161 reactions and 30 genes.
The model file names no subsystems; reactions are grouped by the subsystem or pathway that their identifiers have in BiGG, VMH, KEGG or MetaCyc, so a group may be only a fragment of its pathway.

- 2-Acyl-sn-glycero-3-phosphoglycerol (n-C16:1) + Cis-hexadec-9-enoyl-[acyl-carrier protein] (n-C16:1) => Acyl carrier protein + Phosphatidylglycerol (dihexadec-9-enoyl, n-C16:1) in the cytosol. 2 acyl acyl carrier protein glycerophospho glycerol acyltransferase  n C160, encoded by k141_822_38.
- 2-Acyl-sn-glycero-3-phosphoethanolamine (n-C16:1) + Cis-hexadec-9-enoyl-[acyl-carrier protein] (n-C16:1) => Acyl carrier protein + Phosphatidylethanolamine (dihexadec-9enoyl, n-C16:1) in the cytosol. 2 acyl acyl carrier protein glycerophospho glycerol acyltransferase  n C160, encoded by k141_822_38.
- 2-Acyl-sn-glycero-3-phosphoethanolamine (n-C14:0) + ATP + Tetradecanoate (n-C14:0) => AMP + Phosphatidylethanolamine (ditetradecanoyl, n-C14:0) + Diphosphate in the cytosol. 2-acyl-glycerophospho-ethanolamine acyltransferase (n-C14:0), encoded by k141_822_37.
- 2-Acyl-sn-glycero-3-phosphoethanolamine (n-C16:0) + ATP + Hexadecanoate (n-C16:0) => AMP + Phosphatidylethanolamine (dihexadecanoyl, n-C16:0) + Diphosphate in the cytosol. 2-acyl-glycerophospho-ethanolamine acyltransferase (n-C16:0) (EC 2.3.1.40), encoded by k141_822_37.
- 2-Acyl-sn-glycero-3-phosphoethanolamine (n-C18:0) + ATP + Octadecanoate (n-C18:0) => AMP + Phosphatidylethanolamine (dioctadecanoyl, n-C18:0) + Diphosphate in the cytosol. 2-acyl-glycerophospho-ethanolamine acyltransferase (n-C18:0) (EC 2.3.1.40), encoded by k141_822_37.
- 2-Acyl-sn-glycero-3-phosphoethanolamine (n-C18:1) + ATP + Octadecenoate (n-C18:1) => AMP + Phosphatidylethanolamine (dioctadec-11-enoyl, n-C18:1) + Diphosphate in the cytosol. 2-acyl-glycerophospho-ethanolamine acyltransferase (n-C18:1), encoded by k141_822_37.
- 2-Acyl-sn-glycero-3-phosphoglycerol (n-C14:0) + ATP + Tetradecanoate (n-C14:0) => AMP + Phosphatidylglycerol (ditetradecanoyl, n-C14:0) + Diphosphate in the cytosol. 2-acyl-glycerophospho-glycerol acyltransferase (n-C14:0), encoded by k141_822_37.
- 2-Acyl-sn-glycero-3-phosphoglycerol (n-C16:0) + ATP + Hexadecanoate (n-C16:0) => AMP + Phosphatidylglycerol (dihexadecanoyl, n-C16:0) + Diphosphate in the cytosol. 2-acyl-glycerophospho-glycerol acyltransferase (n-C16:0), encoded by k141_822_37.
- 2-Acyl-sn-glycero-3-phosphoglycerol (n-C18:0) + ATP + Octadecanoate (n-C18:0) => AMP + Phosphatidylglycerol (dioctadecanoyl, n-C18:0) + Diphosphate in the cytosol. 2-acyl-glycerophospho-glycerol acyltransferase (n-C18:0), encoded by k141_822_37.
- 2-Acyl-sn-glycero-3-phosphoglycerol (n-C18:1) + ATP + Octadecenoate (n-C18:1) => AMP + Phosphatidylglycerol (dioctadec-11-enoyl, n-C18:1) + Diphosphate in the cytosol. 2-acyl-glycerophospho-glycerol acyltransferase (n-C18:1), encoded by k141_822_37.
- Dodecanoyl-ACP (n-C12:0ACP) + H+ + Phosphate => Acyl carrier protein + Dodecanoly-phosphate (n-C12:0) in the cytosol. Acyl-(acyl carrier protein):phosphate acyltransferase (C12:0), encoded by k141_682_54 or (k141_682_50 and k141_682_54).
- Dodecanoly-phosphate (n-C12:0) + Glycerol 3-phosphate => 1-dodecanoyl-sn-glycerol 3-phosphate + H+ + Phosphate in the cytosol. Acyl-phosphate:glycerol-3-phosphate acyltransferase (C12:0), encoded by k141_607_20.
- 1-dodecanoyl-sn-glycerol 3-phosphate + Dodecanoyl-ACP (n-C12:0ACP) => Acyl carrier protein + 1,2-didodecanoyl-sn-glycerol 3-phosphate in the cytosol. 1-tetradecanoyl-sn-glycerol 3-phosphate O-acyltransferase (n-C12:0) (EC 2.3.1.51), encoded by k141_713_2.
- CTP + H+ + 1,2-didodecanoyl-sn-glycerol 3-phosphate => CDP-1,2-didodecanoylglycerol + Diphosphate in the cytosol. CDP-diacylglycerol synthetase (n-C12:0) (EC 2.7.7.41), encoded by k141_23_3 or k141_86_41.
- CDP-1,2-didodecanoylglycerol + H2O => CMP + 2 H+ + 1,2-didodecanoyl-sn-glycerol 3-phosphate in the cytosol. CDP-Diacylglycerol pyrophostatase (n-C12:0) (EC 3.6.1.26), encoded by k141_18_20.
- H2O + 1,2-didodecanoyl-sn-glycerol 3-phosphate => 1,2-Diacyl-sn-glycerol (didodecanoyl, n-C12:0) + Phosphate in the cytosol. Phosphatidate phosphatase (n-C12:0), encoded by k141_761_24.
- 1,2-Diacyl-sn-glycerol (didodecanoyl, n-C12:0) + ATP => ADP + H+ + 1,2-didodecanoyl-sn-glycerol 3-phosphate in the cytosol. Diacylglycerol kinase (n-C12:0), encoded by k141_727_18.
- CDP-1,2-didodecanoylglycerol + Glycerol 3-phosphate => CMP + H+ + Phosphatidylglycerophosphate (didodecanoyl, n-C12:0) in the cytosol. Phosphatidylglycerol synthase (n-C12:0) (EC 2.7.8.5), encoded by k141_667_20.
- H2O + Phosphatidylglycerophosphate (didodecanoyl, n-C12:0) => Phosphatidylglycerol (didodecanoyl, n-C12:0) + Phosphate in the cytosol. Phosphatidylglycerol phosphate phosphatase (n-C14:0) (EC 3.1.3.27), encoded by k141_761_24 or k141_8_29.
- CDP-1,2-didodecanoylglycerol + L-Serine => CMP + H+ + Phosphatidylserine (didodecanoyl, n-C12:0) in the cytosol. Phosphatidylserine syntase (n-C12:0) (EC 2.7.8.8), encoded by k141_858_66.
- H+ + Phosphatidylserine (didodecanoyl, n-C12:0) => CO2 + Phosphatidylethanolamine (didodecanoyl, n-C12:0) in the cytosol. Phosphatidylserine decarboxylase (n-C12:0) (EC 4.1.1.65), encoded by k141_85_41.
- Dodecanoly-phosphate (n-C12:0) + H2O => Dodecanoate (n-C12:0) + 2 H+ + Phosphate in the cytosol. Acylphosphatase (C12:0), encoded by k141_682_157.
- 2-Acyl-sn-glycero-3-phosphoethanolamine (n-C12:0) + ATP + Dodecanoate (n-C12:0) => AMP + Phosphatidylethanolamine (didodecanoyl, n-C12:0) + Diphosphate in the cytosol. 2-acyl-glycerophospho-ethanolamine acyltransferase (n-C12:0), encoded by k141_822_37.
- 2-Acyl-sn-glycero-3-phosphoglycerol (n-C12:0) + ATP + Dodecanoate (n-C12:0) => AMP + Phosphatidylglycerol (didodecanoyl, n-C12:0) + Diphosphate in the cytosol. 2-acyl-glycerophospho-glycerol acyltransferase (n-C12:0), encoded by k141_822_37.
- H+ + Phosphate + Cis-tetradec-7-enoyl-[acyl-carrier protein] (n-C14:1) => Acyl carrier protein + Tetradecanoyl-phosphate (n-C14:1) in the cytosol. Acyl-(acyl carrier protein):phosphate acyltransferase (C14:1), encoded by k141_682_54 or (k141_682_50 and k141_682_54).
- Glycerol 3-phosphate + Tetradecanoyl-phosphate (n-C14:1) => 1-tetradec-7-enoyl-sn-glycerol 3-phosphate + H+ + Phosphate in the cytosol. Acyl-phosphate:glycerol-3-phosphate acyltransferase (C14:1), encoded by k141_607_20.
- 1-tetradec-7-enoyl-sn-glycerol 3-phosphate + Cis-tetradec-7-enoyl-[acyl-carrier protein] (n-C14:1) => Acyl carrier protein + 1,2-ditetradec-7-enoyl-sn-glycerol 3-phosphate in the cytosol. 1-tetradec-7-enoyl-sn-glycerol 3-phosphate O-acyltransferase (n-C14:1) (EC 2.3.1.51), encoded by k141_713_2.
- CTP + H+ + 1,2-ditetradec-7-enoyl-sn-glycerol 3-phosphate => CDP-1,2-ditetradec-7-enoylglycerol + Diphosphate in the cytosol. CDP-diacylglycerol synthetase (n-C14:1) (EC 2.7.7.41), encoded by k141_23_3 or k141_86_41.
- CDP-1,2-ditetradec-7-enoylglycerol + H2O => CMP + 2 H+ + 1,2-ditetradec-7-enoyl-sn-glycerol 3-phosphate in the cytosol. CDP-Diacylglycerol pyrophostatase (n-C14:1) (EC 3.6.1.26), encoded by k141_18_20.
- H2O + 1,2-ditetradec-7-enoyl-sn-glycerol 3-phosphate => 1,2-Diacyl-sn-glycerol (ditetradec-7-enoyl, n-C14:1) + Phosphate in the cytosol. Phosphatidate phosphatase (n-C14:1), encoded by k141_761_24.
- 1,2-Diacyl-sn-glycerol (ditetradec-7-enoyl, n-C14:1) + ATP => ADP + H+ + 1,2-ditetradec-7-enoyl-sn-glycerol 3-phosphate in the cytosol. Diacylglycerol kinase (n-C14:1), encoded by k141_727_18.
- CDP-1,2-ditetradec-7-enoylglycerol + Glycerol 3-phosphate => CMP + H+ + Phosphatidylglycerophosphate (ditetradec-7-enoyl, n-C14:1) in the cytosol. Phosphatidylglycerol synthase (n-C14:1), encoded by k141_667_20.
- H2O + Phosphatidylglycerophosphate (ditetradec-7-enoyl, n-C14:1) => Phosphatidylglycerol (ditetradec-7-enoyl, n-C14:1) + Phosphate in the cytosol. Phosphatidylglycerol phosphate phosphatase (n-C14:1), encoded by k141_761_24 or k141_8_29.
- CDP-1,2-ditetradec-7-enoylglycerol + L-Serine => CMP + H+ + Phosphatidylserine (ditetradec-7-enoyl, n-C14:1) in the cytosol. Phosphatidylserine syntase (n-C14:1), encoded by k141_858_66.
- H+ + Phosphatidylserine (ditetradec-7-enoyl, n-C14:1) => CO2 + Phosphatidylethanolamine (ditetradec-7-enoyl, n-C14:1) in the cytosol. Phosphatidylserine decarboxylase (n-C14:1), encoded by k141_85_41.
- H2O + Tetradecanoyl-phosphate (n-C14:1) => 2 H+ + Phosphate + Tetradecenoate (n-C14:1) in the cytosol. Acylphosphatase (C14:1), encoded by k141_682_157.
- 2-Acyl-sn-glycero-3-phosphoethanolamine (n-C14:1) + ATP + Tetradecenoate (n-C14:1) => AMP + Phosphatidylethanolamine (ditetradec-7-enoyl, n-C14:1) + Diphosphate in the cytosol. 2-acyl-glycerophospho-ethanolamine acyltransferase (n-C14:1), encoded by k141_822_37.
- 2-Acyl-sn-glycero-3-phosphoglycerol (n-C14:1) + ATP + Tetradecenoate (n-C14:1) => AMP + Phosphatidylglycerol (ditetradec-7-enoyl, n-C14:1) + Diphosphate in the cytosol. 2-acyl-glycerophospho-glycerol acyltransferase (n-C14:1), encoded by k141_822_37.
- H+ + Cis-hexadec-9-enoyl-[acyl-carrier protein] (n-C16:1) + Phosphate => Acyl carrier protein + Hexadecanoyl-phosphate (n-C16:1) in the cytosol. Acyl-(acyl carrier protein):phosphate acyltransferase (C16:1), encoded by k141_682_54 or (k141_682_50 and k141_682_54).
- Glycerol 3-phosphate + Hexadecanoyl-phosphate (n-C16:1) => 1-hexadec-9-enoyl-sn-glycerol 3-phosphate + H+ + Phosphate in the cytosol. Acyl-phosphate:glycerol-3-phosphate acyltransferase (C16:1), encoded by k141_607_20.
- 1-hexadec-9-enoyl-sn-glycerol 3-phosphate + Cis-hexadec-9-enoyl-[acyl-carrier protein] (n-C16:1) => Acyl carrier protein + 1,2-dihexadec-9-enoyl-sn-glycerol 3-phosphate in the cytosol. 1-hexadec-7-enoyl-sn-glycerol 3-phosphate O-acyltransferase (n-C16:1) (EC 2.3.1.51), encoded by k141_713_2.
- CTP + H+ + 1,2-dihexadec-9-enoyl-sn-glycerol 3-phosphate => CDP-1,2-dihexadec-9-enoylglycerol + Diphosphate in the cytosol. CDP-diacylglycerol synthetase (n-C16:1) (EC 2.7.7.41), encoded by k141_23_3 or k141_86_41.
- CDP-1,2-dihexadec-9-enoylglycerol + H2O => CMP + 2 H+ + 1,2-dihexadec-9-enoyl-sn-glycerol 3-phosphate in the cytosol. CDP-Diacylglycerol pyrophostatase (n-C16:1) (EC 3.6.1.26), encoded by k141_18_20.
- H2O + 1,2-dihexadec-9-enoyl-sn-glycerol 3-phosphate => 1,2-Diacyl-sn-glycerol (dihexadec-9-enoyl, n-C16:1) + Phosphate in the cytosol. Phosphatidate phosphatase (n-C16:1), encoded by k141_761_24.
- 1,2-Diacyl-sn-glycerol (dihexadec-9-enoyl, n-C16:1) + ATP => ADP + H+ + 1,2-dihexadec-9-enoyl-sn-glycerol 3-phosphate in the cytosol. Diacylglycerol kinase (n-C16:1), encoded by k141_727_18.
- CDP-1,2-dihexadec-9-enoylglycerol + Glycerol 3-phosphate => CMP + H+ + Phosphatidylglycerophosphate (dihexadec-9-enoyl, n-C16:1) in the cytosol. Phosphatidylglycerol synthase (n-C16:1) (EC 2.7.8.5), encoded by k141_667_20.
- H2O + Phosphatidylglycerophosphate (dihexadec-9-enoyl, n-C16:1) => Phosphatidylglycerol (dihexadec-9-enoyl, n-C16:1) + Phosphate in the cytosol. Phosphatidylglycerol phosphate phosphatase (n-C16:1) (EC 3.1.3.27), encoded by k141_761_24 or k141_8_29.
- CDP-1,2-dihexadec-9-enoylglycerol + L-Serine => CMP + H+ + Phosphatidylserine (dihexadec-9-enoyl, n-C16:1) in the cytosol. Phosphatidylserine syntase (n-C16:1) (EC 2.7.8.8), encoded by k141_858_66.
- H+ + Phosphatidylserine (dihexadec-9-enoyl, n-C16:1) => CO2 + Phosphatidylethanolamine (dihexadec-9enoyl, n-C16:1) in the cytosol. Phosphatidylserine decarboxylase (n-C16:1) (EC 4.1.1.65), encoded by k141_85_41.
- H2O + Hexadecanoyl-phosphate (n-C16:1) => 2 H+ + Hexadecenoate (n-C16:1) + Phosphate in the cytosol. Acylphosphatase (C16:1), encoded by k141_682_157.
- 2-Acyl-sn-glycero-3-phosphoethanolamine (n-C16:1) + ATP + Hexadecenoate (n-C16:1) => AMP + Phosphatidylethanolamine (dihexadec-9enoyl, n-C16:1) + Diphosphate in the cytosol. 2-acyl-glycerophospho-ethanolamine acyltransferase (n-C16:1), encoded by k141_822_37.
- 2-Acyl-sn-glycero-3-phosphoglycerol (n-C16:1) + ATP + Hexadecenoate (n-C16:1) => AMP + Phosphatidylglycerol (dihexadec-9-enoyl, n-C16:1) + Diphosphate in the cytosol. 2-acyl-glycerophospho-glycerol acyltransferase (n-C16:1), encoded by k141_822_37.
- Acetol cytosol + H+ + NADH => (R)-Propane-1,2-diol + NAD+ in the cytosol. Aldose reductase (acetol), encoded by k141_18_51.
- Sn-Glycero-3-phosphocholine + H2O => Choline + Glycerol 3-phosphate + H+ in the cytosol. Glycerophosphodiester phosphodiesterase (Glycerophosphocholine) (EC 3.1.4.2, 3.1.4.46), encoded by k141_369_53 or k141_557_107.
- Dodecanoyl-ACP (n-C12:0ACP) + Glycerol 3-phosphate => 1-dodecanoyl-sn-glycerol 3-phosphate + Acyl carrier protein in the cytosol. Glycerol-3-phosphate acyltransferase (C12:0) (EC 2.3.1.15), encoded by k141_682_54 or k141_727_17 or (k141_682_50 and k141_727_17).
- Glycerol 3-phosphate + Cis-tetradec-7-enoyl-[acyl-carrier protein] (n-C14:1) => 1-tetradec-7-enoyl-sn-glycerol 3-phosphate + Acyl carrier protein in the cytosol. Glycerol-3-phosphate acyltransferase (C14:1) (EC 2.3.1.15), encoded by k141_727_17 or (k141_682_50 and k141_727_17).
- Glycerol 3-phosphate + Cis-hexadec-9-enoyl-[acyl-carrier protein] (n-C16:1) => 1-hexadec-9-enoyl-sn-glycerol 3-phosphate + Acyl carrier protein in the cytosol. Glycerol-3-phosphate acyltransferase (C16:1) (EC 2.3.1.15), encoded by k141_682_54 or k141_727_17 or (k141_682_50 and k141_727_17).
- Dihydroxyacetone phosphate + H+ + NADH <=> Glycerol 3-phosphate + NAD+ in the cytosol. Glycerol 3 phosphate dehydrogenase  NAD (EC 1.1.1.8, 1.1.1.94), encoded by k141_785_2 or k141_875_55.
- Glycerol 3-phosphate + Menaquinone 7 => Dihydroxyacetone phosphate + Menaquinol 7 in the cytosol. Glycerol 3 phosphate dehydrogenase  menaquinone 7, encoded by k141_557_83.
- CDP-1,2-ditetradecanoylglycerol + Glycerol 3-phosphate => CMP + H+ + Phosphatidylglycerophosphate (ditetradecanoyl, n-C14:0) in the cytosol. Phosphatidylglycerol synthase (n-C14:0), encoded by k141_667_20.
- H2O + Phosphatidylglycerophosphate (ditetradecanoyl, n-C14:0) => Phosphatidylglycerol (ditetradecanoyl, n-C14:0) + Phosphate in the cytosol. Phosphatidylglycerol phosphate phosphatase (n-C14:0), encoded by k141_761_24 or k141_8_29.
- CDP-1,2-dihexadecanoylglycerol + Glycerol 3-phosphate => CMP + H+ + Phosphatidylglycerophosphate (dihexadecanoyl, n-C16:0) in the cytosol. Phosphatidylglycerol synthase (n-C16:0) (EC 2.7.8.5), encoded by k141_667_20.
- H2O + Phosphatidylglycerophosphate (dihexadecanoyl, n-C16:0) => Phosphatidylglycerol (dihexadecanoyl, n-C16:0) + Phosphate in the cytosol. Phosphatidylglycerol phosphate phosphatase (n-C16:0) (EC 3.1.3.27), encoded by k141_761_24 or k141_8_29.
- CDP-1,2-dioctadecanoylglycerol + Glycerol 3-phosphate => CMP + H+ + Phosphatidylglycerophosphate (dioctadecanoyl, n-C18:0) in the cytosol. Phosphatidylglycerol synthase (n-C18:0) (EC 2.7.8.5), encoded by k141_667_20.
- H2O + Phosphatidylglycerophosphate (dioctadecanoyl, n-C18:0) => Phosphatidylglycerol (dioctadecanoyl, n-C18:0) + Phosphate in the cytosol. Phosphatidylglycerol phosphate phosphatase (n-C18:0) (EC 3.1.3.27), encoded by k141_761_24 or k141_8_29.
- CDP-1,2-dioctadec-11-enoylglycerol + Glycerol 3-phosphate => CMP + H+ + Phosphatidylglycerophosphate (dioctadec-11-enoyl, n-C18:1) in the cytosol. Phosphatidylglycerol synthase (n-C18:1) (EC 2.7.8.5), encoded by k141_667_20.
- H2O + Phosphatidylglycerophosphate (dioctadec-11-enoyl, n-C18:1) => Phosphatidylglycerol (dioctadec-11-enoyl, n-C18:1) + Phosphate in the cytosol. Phosphatidylglycerol phosphate phosphatase (n-C18:1) (EC 3.1.3.27), encoded by k141_761_24 or k141_8_29.
- Sn-Glycero-3-phosphocholine + H2O => Choline + Glycerol 3-phosphate + H+ in the periplasm. Glycerophosphodiester phosphodiesterase (Glycerophosphocholine) (EC 3.1.4.2, 3.1.4.46), encoded by k141_369_53.
- Glycerophosphoserine + H2O => Glycerol 3-phosphate + H+ + L-Serine in the cytosol. Glycerophosphodiester phosphodiesterase (Glycerophosphoserine) (EC 3.1.4.46), encoded by k141_369_53 or k141_557_107.
- Glycerophosphoserine + H2O => Glycerol 3-phosphate + H+ + L-Serine in the periplasm. Glycerophosphodiester phosphodiesterase (Glycerophosphoserine) (EC 3.1.4.46), encoded by k141_369_53.
- Sn-Glycero-3-phospho-1-inositol + H2O => Glycerol 3-phosphate + H+ + Myo-Inositol in the cytosol. Glycerophosphodiester phosphodiesterase (Glycerophosphoinositol) (EC 3.1.4.44), encoded by k141_369_53 or k141_557_107.
- Sn-Glycero-3-phospho-1-inositol + H2O => Glycerol 3-phosphate + H+ + Myo-Inositol in the periplasm. Glycerophosphodiester phosphodiesterase (Glycerophosphoinositol) (EC 3.1.4.44), encoded by k141_369_53.
- 2-dodecanoyl-sn-glycerol 3-phosphate + H2O => Dodecanoate (n-C12:0) + Glycerol 3-phosphate + 2 H+ in the cytosol. Lysophospholipase L2 (2-acylglycerophosphotidate, n-C12:0) (EC 3.1.1.5), encoded by k141_209_57.
- 2-tetradec-7-enoyl-sn-glycerol 3-phosphate + H2O => Glycerol 3-phosphate + 2 H+ + Tetradecenoate (n-C14:1) in the cytosol. Lysophospholipase L2 (2-acylglycerophosphotidate, n-C14:1) (EC 3.1.1.5), encoded by k141_209_57.
- 2-hexadec-9-enoyl-sn-glycerol 3-phosphate + H2O => Glycerol 3-phosphate + 2 H+ + Hexadecenoate (n-C16:1) in the cytosol. Lysophospholipase L2 (2-acylglycerophosphotidate, n-C16:1), encoded by k141_209_57.
- 2-Acyl-sn-glycero-3-phosphoethanolamine (n-C12:0) + H2O => Dodecanoate (n-C12:0) + Sn-Glycero-3-phosphoethanolamine + H+ in the cytosol. Lysophospholipase L2 (2-acylglycerophosphoethanolamine, n-C12:0), encoded by k141_209_57.
- Sn-Glycero-3-phosphoethanolamine + H2O => Ethanolamine + Glycerol 3-phosphate + H+ in the cytosol. Glycerophosphodiester phosphodiesterase (Glycerophosphoethanolamine) (EC 3.1.4.2, 3.1.4.46), encoded by k141_369_53 or k141_557_107.
- 2-Acyl-sn-glycero-3-phosphoethanolamine (n-C14:1) + H2O => Sn-Glycero-3-phosphoethanolamine + H+ + Tetradecenoate (n-C14:1) in the cytosol. Lysophospholipase L2 (2-acylglycerophosphoethanolamine, n-C14:1), encoded by k141_209_57.
- 2-Acyl-sn-glycero-3-phosphoethanolamine (n-C16:1) + H2O => Sn-Glycero-3-phosphoethanolamine + H+ + Hexadecenoate (n-C16:1) in the cytosol. Lysophospholipase L2 (2-acylglycerophosphoethanolamine, n-C16:1), encoded by k141_209_57.
- 2-Acyl-sn-glycero-3-phosphoglycerol (n-C12:0) + H2O => Dodecanoate (n-C12:0) + Glycerophosphoglycerol + H+ in the cytosol. Lysophospholipase L2 (2-acylglycerophosphoglycerol, n-C12:0), encoded by k141_209_57.
- Glycerophosphoglycerol + H2O => Glycerol 3-phosphate + Glycerol + H+ in the cytosol. Glycerophosphodiester phosphodiesterase (Glycerophosphoglycerol) (EC 3.1.4.46), encoded by k141_369_53 or k141_557_107.
- 2-Acyl-sn-glycero-3-phosphoglycerol (n-C14:1) + H2O => Glycerophosphoglycerol + H+ + Tetradecenoate (n-C14:1) in the cytosol. Lysophospholipase L2 (2-acylglycerophosphoglycerol, n-C14:1), encoded by k141_209_57.
- 2-Acyl-sn-glycero-3-phosphoglycerol (n-C16:1) + H2O => Glycerophosphoglycerol + H+ + Hexadecenoate (n-C16:1) in the cytosol. Lysophospholipase L2 (2-acylglycerophosphoglycerol, n-C16:1), encoded by k141_209_57.
- H2O + Phosphatidylglycerophosphate (didodecanoyl, n-C12:0) => Phosphatidylglycerol (didodecanoyl, n-C12:0) + Phosphate in the periplasm. Phosphatidylglycerol phosphate phosphatase (periplasm, n-C14:0) (EC 3.1.3.27), encoded by k141_761_24 or k141_8_29.
- 2 Phosphatidylglycerol (didodecanoyl, n-C12:0) <=> Cardiolipin (tetradodecanoyl, n-C12:0) + Glycerol in the periplasm. Cardiolipin synthase (periplasmic, n-C12:0), encoded by k141_435_38 or k141_604_92 or k141_682_98.
- Cardiolipin (tetradodecanoyl, n-C12:0) + H2O => H+ + 1,2-didodecanoyl-sn-glycerol 3-phosphate + Phosphatidylglycerol (didodecanoyl, n-C12:0) in the periplasm. Cardiolipin hydrolase (periplasm, n-C12:0), no gene assigned.
- H2O + 1,2-didodecanoyl-sn-glycerol 3-phosphate => 2-dodecanoyl-sn-glycerol 3-phosphate + Dodecanoate (n-C12:0) in the periplasm. Phospholipase A1 (phosphatidate, n-C12:0) (periplasm) (EC 3.1.1.32), encoded by k141_209_53.
- H2O + 1,2-didodecanoyl-sn-glycerol 3-phosphate => 1-dodecanoyl-sn-glycerol 3-phosphate + Dodecanoate (n-C12:0) + H+ in the periplasm. Phospholipase A2 (phosphatidate, n-C12:0) (periplasm) (EC 3.1.1.4), encoded by k141_209_53.
- 1-dodecanoyl-sn-glycerol 3-phosphate + H2O => Dodecanoate (n-C12:0) + Glycerol 3-phosphate + H+ in the periplasm. Lysophospholipase L1 (2-acylglycerophosphotidate, n-C12:0) (periplasm) (EC 3.1.1.5), encoded by k141_282_14.
- H2O + Phosphatidylglycerol (didodecanoyl, n-C12:0) => 2-Acyl-sn-glycero-3-phosphoglycerol (n-C12:0) + Dodecanoate (n-C12:0) + H+ in the periplasm. Phospholipase A1 (phosphatidylglycerol, n-C12:0) (periplasm), encoded by k141_209_53.
- H2O + Phosphatidylglycerol (didodecanoyl, n-C12:0) => 1-Acyl-sn-glycero-3-phosphoglycerol (n-C12:0) + Dodecanoate (n-C12:0) + H+ in the periplasm. Phospholipase A2 (phosphatidylglycerol, n-C12:0) (periplasm), encoded by k141_209_53.
- 1-Acyl-sn-glycero-3-phosphoglycerol (n-C12:0) + H2O => Dodecanoate (n-C12:0) + Glycerophosphoglycerol + H+ in the periplasm. Lysophospholipase L1 (2-acylglycerophosphoglycerol, n-C12:0) (periplasm), encoded by k141_282_14.
- Glycerophosphoglycerol + H2O => Glycerol 3-phosphate + Glycerol + H+ in the periplasm. Glycerophosphodiester phosphodiesterase (Glycerophosphoglycerol) (EC 3.1.4.46), encoded by k141_369_53.
- 2 Phosphatidylglycerol (ditetradecanoyl, n-C14:0) <=> Cardiolipin (tetratetradecanoyl, n-C14:0) + Glycerol in the periplasm. Cardiolipin synthase (periplasmic, n-C14:0), encoded by k141_435_38 or k141_604_92 or k141_682_98.
- Cardiolipin (tetratetradecanoyl, n-C14:0) + H2O => H+ + 1,2-ditetradecanoyl-sn-glycerol 3-phosphate + Phosphatidylglycerol (ditetradecanoyl, n-C14:0) in the periplasm. Cardiolipin hydrolase (periplasm, n-C14:0), no gene assigned.
- H2O + 1,2-ditetradecanoyl-sn-glycerol 3-phosphate => 1,2-Diacyl-sn-glycerol (ditetradecanoyl, n-C14:0) + Phosphate in the periplasm. Phosphatidate phosphatase (periplasmic, n-C14:0), encoded by k141_761_24.
- H2O + Phosphatidylglycerol (ditetradecanoyl, n-C14:0) => 2-Acyl-sn-glycero-3-phosphoglycerol (n-C14:0) + H+ + Tetradecanoate (n-C14:0) in the periplasm. Phospholipase A1 (phosphatidylglycerol, n-C14:0) (periplasm), encoded by k141_209_53.
- 2 Phosphatidylglycerol (ditetradec-7-enoyl, n-C14:1) <=> Cardiolipin (tetratetradec-7-enoyl, n-C14:1) + Glycerol in the periplasm. Cardiolipin synthase (periplasmic, n-C14:1), encoded by k141_435_38 or k141_604_92 or k141_682_98.
- Cardiolipin (tetratetradec-7-enoyl, n-C14:1) + H2O => H+ + 1,2-ditetradec-7-enoyl-sn-glycerol 3-phosphate + Phosphatidylglycerol (ditetradec-7-enoyl, n-C14:1) in the periplasm. Cardiolipin hydrolase (periplasm, n-C14:1), no gene assigned.
- H2O + 1,2-ditetradec-7-enoyl-sn-glycerol 3-phosphate => 2-tetradec-7-enoyl-sn-glycerol 3-phosphate + Tetradecenoate (n-C14:1) in the periplasm. Phospholipase A1 (phosphatidate, n-C14:1) (periplasm) (EC 3.1.1.32), encoded by k141_209_53.
- H2O + 1,2-ditetradec-7-enoyl-sn-glycerol 3-phosphate => 1-tetradec-7-enoyl-sn-glycerol 3-phosphate + H+ + Tetradecenoate (n-C14:1) in the periplasm. Phospholipase A2 (phosphatidate, n-C14:1) (periplasm) (EC 3.1.1.4), encoded by k141_209_53.
- 1-tetradec-7-enoyl-sn-glycerol 3-phosphate + H2O => Glycerol 3-phosphate + H+ + Tetradecenoate (n-C14:1) in the periplasm. Lysophospholipase L1 (2-acylglycerophosphotidate, n-C14:1) (periplasm) (EC 3.1.1.5), encoded by k141_282_14.
- H2O + Phosphatidylglycerol (ditetradec-7-enoyl, n-C14:1) => 2-Acyl-sn-glycero-3-phosphoglycerol (n-C14:1) + H+ + Tetradecenoate (n-C14:1) in the periplasm. Phospholipase A1 (phosphatidylglycerol, n-C14:1) (periplasm), encoded by k141_209_53.
- H2O + Phosphatidylglycerol (ditetradec-7-enoyl, n-C14:1) => 1-Acyl-sn-glycero-3-phosphoglycerol (n-C14:1) + H+ + Tetradecenoate (n-C14:1) in the periplasm. Phospholipase A2 (phosphatidylglycerol, n-C14:1) (periplasm), encoded by k141_209_53.
- 1-Acyl-sn-glycero-3-phosphoglycerol (n-C14:1) + H2O => Glycerophosphoglycerol + H+ + Tetradecenoate (n-C14:1) in the periplasm. Lysophospholipase L1 (2-acylglycerophosphoglycerol, n-C14:1) (periplasm), encoded by k141_282_14.
- 2 Phosphatidylglycerol (dihexadecanoyl, n-C16:0) <=> Cardiolipin (tetrahexadecanoyl, n-C16:0) + Glycerol in the periplasm. Cardiolipin synthase (periplasmic, n-C16:0), encoded by k141_435_38 or k141_604_92 or k141_682_98.
- Cardiolipin (tetrahexadecanoyl, n-C16:0) + H2O => H+ + 1,2-dihexadecanoyl-sn-glycerol 3-phosphate + Phosphatidylglycerol (dihexadecanoyl, n-C16:0) in the periplasm. Cardiolipin hydrolase (periplasm, n-C16:0), no gene assigned.
- H2O + 1,2-dihexadecanoyl-sn-glycerol 3-phosphate => 1,2-Diacyl-sn-glycerol (dihexadecanoyl, n-C16:0) + Phosphate in the periplasm. Phosphatidate phosphatase (periplasmic, n-C16:0) (EC 3.1.3.4), encoded by k141_761_24.
- H2O + Phosphatidylglycerol (dihexadecanoyl, n-C16:0) => 2-Acyl-sn-glycero-3-phosphoglycerol (n-C16:0) + H+ + Hexadecanoate (n-C16:0) in the periplasm. Phospholipase A1 (phosphatidylglycerol, n-C16:0) (periplasm), encoded by k141_209_53.
- 2 Phosphatidylglycerol (dihexadec-9-enoyl, n-C16:1) <=> Cardiolipin (tetrahexadec-9-enoyl, n-C16:1) + Glycerol in the periplasm. Cardiolipin synthase (periplasmic, n-C16:1), encoded by k141_435_38 or k141_604_92 or k141_682_98.
- Cardiolipin (tetrahexadec-9-enoyl, n-C16:1) + H2O => H+ + 1,2-dihexadec-9-enoyl-sn-glycerol 3-phosphate + Phosphatidylglycerol (dihexadec-9-enoyl, n-C16:1) in the periplasm. Cardiolipin hydrolase (periplasm, n-C16:1), no gene assigned.
- H2O + 1,2-dihexadec-9-enoyl-sn-glycerol 3-phosphate => 2-hexadec-9-enoyl-sn-glycerol 3-phosphate + Hexadecenoate (n-C16:1) in the periplasm. Phospholipase A1 (phosphatidate, n-C16:1) (periplasm), encoded by k141_209_53.
- H2O + 1,2-dihexadec-9-enoyl-sn-glycerol 3-phosphate => 1-hexadec-9-enoyl-sn-glycerol 3-phosphate + H+ + Hexadecenoate (n-C16:1) in the periplasm. Phospholipase A2 (phosphatidate, n-C16:1) (periplasm), encoded by k141_209_53.
- 1-hexadec-9-enoyl-sn-glycerol 3-phosphate + H2O => Glycerol 3-phosphate + H+ + Hexadecenoate (n-C16:1) in the periplasm. Lysophospholipase L1 (2-acylglycerophosphotidate, n-C16:1) (periplasm), encoded by k141_282_14.
- H2O + Phosphatidylglycerol (dihexadec-9-enoyl, n-C16:1) => 2-Acyl-sn-glycero-3-phosphoglycerol (n-C16:1) + H+ + Hexadecenoate (n-C16:1) in the periplasm. Phospholipase A1 (phosphatidylglycerol, n-C16:1) (periplasm), encoded by k141_209_53.
- H2O + Phosphatidylglycerol (dihexadec-9-enoyl, n-C16:1) => 1-Acyl-sn-glycero-3-phosphoglycerol (n-C16:1) + H+ + Hexadecenoate (n-C16:1) in the periplasm. Phospholipase A2 (phosphatidylglycerol, n-C16:1) (periplasm), encoded by k141_209_53.
- 1-Acyl-sn-glycero-3-phosphoglycerol (n-C16:1) + H2O => Glycerophosphoglycerol + H+ + Hexadecenoate (n-C16:1) in the periplasm. Lysophospholipase L1 (2-acylglycerophosphoglycerol, n-C16:1) (periplasm), encoded by k141_282_14.
- 2 Phosphatidylglycerol (dioctadecanoyl, n-C18:0) <=> Cardiolipin (tetraoctadecanoyl, n-C18:0) + Glycerol in the periplasm. Cardiolipin synthase (periplasmic, n-C18:0), encoded by k141_435_38 or k141_604_92 or k141_682_98.
- Cardiolipin (tetraoctadecanoyl, n-C18:0) + H2O => H+ + 1,2-dioctadecanoyl-sn-glycerol 3-phosphate + Phosphatidylglycerol (dioctadecanoyl, n-C18:0) in the periplasm. Cardiolipin hydrolase (periplasm, n-C18:0), no gene assigned.
- H2O + 1,2-dioctadecanoyl-sn-glycerol 3-phosphate => 1,2-Diacyl-sn-glycerol (dioctadecanoyl, n-C18:0) + Phosphate in the periplasm. Phosphatidate phosphatase (periplasmic, n-C18:0), encoded by k141_761_24.
- H2O + Phosphatidylglycerol (dioctadecanoyl, n-C18:0) => 2-Acyl-sn-glycero-3-phosphoglycerol (n-C18:0) + H+ + Octadecanoate (n-C18:0) in the periplasm. Phospholipase A1 (phosphatidylglycerol, n-C18:0) (periplasm), encoded by k141_209_53.
- 2 Phosphatidylglycerol (dioctadec-11-enoyl, n-C18:1) <=> Cardiolipin (tetraoctadec-11-enoyl, n-C18:1) + Glycerol in the periplasm. Cardiolipin synthase (periplasmic, n-C18:1), encoded by k141_435_38 or k141_604_92 or k141_682_98.
- Cardiolipin (tetraoctadec-11-enoyl, n-C18:1) + H2O => H+ + 1,2-dioctadec-11-enoyl-sn-glycerol 3-phosphate + Phosphatidylglycerol (dioctadec-11-enoyl, n-C18:1) in the periplasm. Cardiolipin hydrolase (periplasm, n-C18:1), no gene assigned.
- H2O + 1,2-dioctadec-11-enoyl-sn-glycerol 3-phosphate => 1,2-Diacyl-sn-glycerol (dioctadec-11-enoyl, n-C18:1) + Phosphate in the periplasm. Phosphatidate phosphatase (periplasmic, n-C18:1), encoded by k141_761_24.
- H2O + Phosphatidylglycerol (dioctadec-11-enoyl, n-C18:1) => 2-Acyl-sn-glycero-3-phosphoglycerol (n-C18:1) + H+ + Octadecenoate (n-C18:1) in the periplasm. Phospholipase A1 (phosphatidylglycerol, n-C18:1) (periplasm), encoded by k141_209_53.
- H2O + Phosphatidylglycerophosphate (ditetradecanoyl, n-C14:0) => Phosphatidylglycerol (ditetradecanoyl, n-C14:0) + Phosphate in the periplasm. Phosphatidylglycerol phosphate phosphatase (periplasm, n-C14:0), encoded by k141_761_24 or k141_8_29.
- H2O + Phosphatidylglycerophosphate (ditetradec-7-enoyl, n-C14:1) => Phosphatidylglycerol (ditetradec-7-enoyl, n-C14:1) + Phosphate in the periplasm. Phosphatidylglycerol phosphate phosphatase (periplasm, n-C14:1), encoded by k141_761_24 or k141_8_29.
- H2O + Phosphatidylglycerophosphate (dihexadecanoyl, n-C16:0) => Phosphatidylglycerol (dihexadecanoyl, n-C16:0) + Phosphate in the periplasm. Phosphatidylglycerol phosphate phosphatase (periplasm, n-C16:0) (EC 3.1.3.27), encoded by k141_761_24 or k141_8_29.
- H2O + Phosphatidylglycerophosphate (dihexadec-9-enoyl, n-C16:1) => Phosphatidylglycerol (dihexadec-9-enoyl, n-C16:1) + Phosphate in the periplasm. Phosphatidylglycerol phosphate phosphatase (periplasm, n-C16:1) (EC 3.1.3.27), encoded by k141_761_24 or k141_8_29.
- H2O + Phosphatidylglycerophosphate (dioctadecanoyl, n-C18:0) => Phosphatidylglycerol (dioctadecanoyl, n-C18:0) + Phosphate in the periplasm. Phosphatidylglycerol phosphate phosphatase (periplasm, n-C18:0) (EC 3.1.3.27), encoded by k141_761_24 or k141_8_29.
- H2O + Phosphatidylglycerophosphate (dioctadec-11-enoyl, n-C18:1) => Phosphatidylglycerol (dioctadec-11-enoyl, n-C18:1) + Phosphate in the periplasm. Phosphatidylglycerol phosphate phosphatase (periplasm, n-C18:1) (EC 3.1.3.27), encoded by k141_761_24 or k141_8_29.
- H2O + Phosphatidylethanolamine (didodecanoyl, n-C12:0) => 2-Acyl-sn-glycero-3-phosphoethanolamine (n-C12:0) + Dodecanoate (n-C12:0) + H+ in the periplasm. Phospholipase A1 (phosphatidylethanolamine, n-C12:0) (periplasm), encoded by k141_209_53.
- H2O + Phosphatidylethanolamine (ditetradecanoyl, n-C14:0) => 2-Acyl-sn-glycero-3-phosphoethanolamine (n-C14:0) + H+ + Tetradecanoate (n-C14:0) in the periplasm. Phospholipase A1 (phosphatidylethanolamine, n-C14:0) (periplasm), encoded by k141_209_53.
- H2O + Phosphatidylethanolamine (ditetradec-7-enoyl, n-C14:1) => 2-Acyl-sn-glycero-3-phosphoethanolamine (n-C14:1) + H+ + Tetradecenoate (n-C14:1) in the periplasm. Phospholipase A1 (phosphatidylethanolamine, n-C14:1) (periplasm), encoded by k141_209_53.
- H2O + Phosphatidylethanolamine (dihexadecanoyl, n-C16:0) => 2-Acyl-sn-glycero-3-phosphoethanolamine (n-C16:0) + H+ + Hexadecanoate (n-C16:0) in the periplasm. Phospholipase A1 (phosphatidylethanolamine, n-C16:0) (periplasm) (EC 3.1.1.32), encoded by k141_209_53.
- H2O + Phosphatidylethanolamine (dihexadec-9enoyl, n-C16:1) => 2-Acyl-sn-glycero-3-phosphoethanolamine (n-C16:1) + H+ + Hexadecenoate (n-C16:1) in the periplasm. Phospholipase A1 (phosphatidylethanolamine, n-C16:1) (periplasm), encoded by k141_209_53.
- H2O + Phosphatidylethanolamine (dioctadecanoyl, n-C18:0) => 2-Acyl-sn-glycero-3-phosphoethanolamine (n-C18:0) + H+ + Octadecanoate (n-C18:0) in the periplasm. Phospholipase A1 (phosphatidylethanolamine, n-C18:0) (periplasm) (EC 3.1.1.32), encoded by k141_209_53.
- H2O + Phosphatidylethanolamine (dioctadec-11-enoyl, n-C18:1) => 2-Acyl-sn-glycero-3-phosphoethanolamine (n-C18:1) + H+ + Octadecenoate (n-C18:1) in the periplasm. Phospholipase A1 (phosphatidylethanolamine, n-C18:1) (periplasm), encoded by k141_209_53.
- H2O + Phosphatidylethanolamine (didodecanoyl, n-C12:0) => 1-Acyl-sn-glycero-3-phosphoethanolamine (n-C12:0) + Dodecanoate (n-C12:0) + H+ in the periplasm. Phospholipase A2 (phosphatidylethanolamine, n-C12:0) (periplasm), encoded by k141_209_53.
- 1-Acyl-sn-glycero-3-phosphoethanolamine (n-C12:0) + H2O => Dodecanoate (n-C12:0) + Sn-Glycero-3-phosphoethanolamine + H+ in the periplasm. Lysophospholipase L1 (2-acylglycerophosphoethanolamine, n-C12:0) (periplasm), encoded by k141_282_14.
- Sn-Glycero-3-phosphoethanolamine + H2O => Ethanolamine + Glycerol 3-phosphate + H+ in the periplasm. Glycerophosphodiester phosphodiesterase (Glycerophosphoethanolamine) (EC 3.1.4.2, 3.1.4.46), encoded by k141_369_53.
- H2O + Phosphatidylethanolamine (ditetradec-7-enoyl, n-C14:1) => 1-Acyl-sn-glycero-3-phosphoethanolamine (n-C14:1) + H+ + Tetradecenoate (n-C14:1) in the periplasm. Phospholipase A2 (phosphatidylethanolamine, n-C14:1) (periplasm), encoded by k141_209_53.
- 1-Acyl-sn-glycero-3-phosphoethanolamine (n-C14:1) + H2O => Sn-Glycero-3-phosphoethanolamine + H+ + Tetradecenoate (n-C14:1) in the periplasm. Lysophospholipase L1 (2-acylglycerophosphoethanolamine, n-C14:1) (periplasm), encoded by k141_282_14.
- H2O + Phosphatidylethanolamine (dihexadec-9enoyl, n-C16:1) => 1-Acyl-sn-glycero-3-phosphoethanolamine (n-C16:1) + H+ + Hexadecenoate (n-C16:1) in the periplasm. Phospholipase A2 (phosphatidylethanolamine, n-C16:1) (periplasm), encoded by k141_209_53.
- 1-Acyl-sn-glycero-3-phosphoethanolamine (n-C16:1) + H2O => Sn-Glycero-3-phosphoethanolamine + H+ + Hexadecenoate (n-C16:1) in the periplasm. Lysophospholipase L1 (2-acylglycerophosphoethanolamine, n-C16:1) (periplasm), encoded by k141_282_14.
- CDP-1,2-ditetradecanoylglycerol + H2O => CMP + 2 H+ + 1,2-ditetradecanoyl-sn-glycerol 3-phosphate in the cytosol. CDP-Diacylglycerol pyrophostatase (n-C14:0) (EC 3.6.1.26), encoded by k141_18_20.
- CTP + H+ + 1,2-ditetradecanoyl-sn-glycerol 3-phosphate => CDP-1,2-ditetradecanoylglycerol + Diphosphate in the cytosol. CDP-diacylglycerol synthetase (n-C14:0) (EC 2.7.7.41), encoded by k141_23_3 or k141_86_41.
- H2O + 1,2-ditetradecanoyl-sn-glycerol 3-phosphate => 1,2-Diacyl-sn-glycerol (ditetradecanoyl, n-C14:0) + Phosphate in the cytosol. Phosphatidate phosphatase (n-C14:0), encoded by k141_761_24.
- 1,2-Diacyl-sn-glycerol (ditetradecanoyl, n-C14:0) + ATP => ADP + H+ + 1,2-ditetradecanoyl-sn-glycerol 3-phosphate in the cytosol. Diacylglycerol kinase (n-C14:0), encoded by k141_727_18.
- CDP-1,2-dihexadecanoylglycerol + H2O => CMP + 2 H+ + 1,2-dihexadecanoyl-sn-glycerol 3-phosphate in the cytosol. CDP-Diacylglycerol pyrophostatase (n-C16:0) (EC 3.6.1.26), encoded by k141_18_20.
- CTP + H+ + 1,2-dihexadecanoyl-sn-glycerol 3-phosphate => CDP-1,2-dihexadecanoylglycerol + Diphosphate in the cytosol. CDP-diacylglycerol synthetase (n-C16:0) (EC 2.7.7.41), encoded by k141_23_3 or k141_86_41.
- H2O + 1,2-dihexadecanoyl-sn-glycerol 3-phosphate => 1,2-Diacyl-sn-glycerol (dihexadecanoyl, n-C16:0) + Phosphate in the cytosol. Phosphatidate phosphatase (n-C16:0) (EC 3.1.3.4), encoded by k141_761_24.
- 1,2-Diacyl-sn-glycerol (dihexadecanoyl, n-C16:0) + ATP => ADP + H+ + 1,2-dihexadecanoyl-sn-glycerol 3-phosphate in the cytosol. Diacylglycerol kinase (n-C16:0) (EC 2.7.1.107), encoded by k141_575_5 or k141_727_18.
- CDP-1,2-dioctadecanoylglycerol + H2O => CMP + 2 H+ + 1,2-dioctadecanoyl-sn-glycerol 3-phosphate in the cytosol. CDP-Diacylglycerol pyrophostatase (n-C18:0) (EC 3.6.1.26), encoded by k141_18_20.
- CTP + H+ + 1,2-dioctadecanoyl-sn-glycerol 3-phosphate => CDP-1,2-dioctadecanoylglycerol + Diphosphate in the cytosol. CDP-diacylglycerol synthetase (n-C18:0) (EC 2.7.7.41), encoded by k141_23_3 or k141_86_41.
- H2O + 1,2-dioctadecanoyl-sn-glycerol 3-phosphate => 1,2-Diacyl-sn-glycerol (dioctadecanoyl, n-C18:0) + Phosphate in the cytosol. Phosphatidate phosphatase (n-C18:0), encoded by k141_761_24.
- 1,2-Diacyl-sn-glycerol (dioctadecanoyl, n-C18:0) + ATP => ADP + H+ + 1,2-dioctadecanoyl-sn-glycerol 3-phosphate in the cytosol. Diacylglycerol kinase (n-C18:0), encoded by k141_727_18.
- CDP-1,2-dioctadec-11-enoylglycerol + H2O => CMP + 2 H+ + 1,2-dioctadec-11-enoyl-sn-glycerol 3-phosphate in the cytosol. CDP-Diacylglycerol pyrophostatase (n-C18:1) (EC 3.6.1.26), encoded by k141_18_20.
- CTP + H+ + 1,2-dioctadec-11-enoyl-sn-glycerol 3-phosphate => CDP-1,2-dioctadec-11-enoylglycerol + Diphosphate in the cytosol. CDP-diacylglycerol synthetase (n-C18:1) (EC 2.7.7.41), encoded by k141_23_3 or k141_86_41.
- H2O + 1,2-dioctadec-11-enoyl-sn-glycerol 3-phosphate => 1,2-Diacyl-sn-glycerol (dioctadec-11-enoyl, n-C18:1) + Phosphate in the cytosol. Phosphatidate phosphatase (n-C18:1), encoded by k141_761_24.
- 1,2-Diacyl-sn-glycerol (dioctadec-11-enoyl, n-C18:1) + ATP => ADP + H+ + 1,2-dioctadec-11-enoyl-sn-glycerol 3-phosphate in the cytosol. Diacylglycerol kinase (n-C18:1), encoded by k141_727_18.